One subsystem of 142.3 (emmamglass/PATHGENN), a genome-scale metabolic model of Borrelia turicatae: 4 reactions and 3 genes.
The model file names no subsystems; reactions are grouped by the subsystem or pathway that their identifiers have in BiGG, VMH, KEGG or MetaCyc, so a group may be only a fragment of its pathway.
Identifiers like btu:BT0601 are KEGG genes, often of other species, which seem to stand in for this genome's matching genes.

1. 5,10-Methylenetetrahydrofolate:glycine hydroxymethyltransferase, EC 2.1.2.1
   L-Serine + Tetrahydrofolate <-> 5-10-Methylenetetrahydrofolate + H2O + Glycine  (cytosol)
   Genes: btu:BT0601

2. Aspartate-Semialdehyde Dehydrogenase, EC 1.2.1.11
   4-Phospho-L-aspartate + NADPH + H+ <-> L-Aspartate4-semialdehyde + NADP + Phosphate  (cytosol)
   Genes: kci:CKCE_0405

3. Creatine amidinohydrolase, EC 3.5.3.3
   Creatine + H2O -> Urea + Sarcosine  (cytosol)
   Genes: sagu:CDO87_10985

4. L-Serine Hydro-Lyase (Adding Hydrogen Sulfide, L-Cysteine-Forming), EC 4.2.1.22
   L-Serine + H+ + H2S <-> H2O + L-Cysteine  (cytosol)

Subsystem: Glycine, serine and threonine metabolism